MAGs_co_12129 (ParkinsonLab/ChickenGIT_modeling): sedoheptulose bisphosphate bypass
Organism: an organism or community that the file does not name
4 reactions and 1 gene.

reaction | equation | compartment | EC | gene rule | PMID
rxn00786_c0: D-fructose-1,6-bisphosphate D-glyceraldehyde-3-phosphate-lyase (glycerone-phosphate-forming) | D-fructose-1,6-bisphosphate ⇌ Glycerone-phosphate + Glyceraldehyde3-phosphate | cytosol | 4.1.2.13, 4.1.2.7 | MAGs_co_12129_fna2_102350_103282 | -
rxn01334_c0: Sedoheptulose 1,7-bisphosphate D-glyceraldehyde-3-phosphate-lyase | Sedoheptulose 1,7-bisphosphate ⇌ Glycerone-phosphate + D-Erythrose4-phosphate | cytosol | 4.1.2.13, 4.1.2.7 | MAGs_co_12129_fna2_102350_103282 | -
rxn01870_c0: D-Fructose 1-phosphate D-glyceraldehyde-3-phosphate-lyase | D-fructose-1-phosphate ⇌ Glycerone-phosphate + D-Glyceraldehyde | cytosol | 4.1.2.13, 4.1.2.7 | MAGs_co_12129_fna2_102350_103282 | -
rxn15116_c0: beta-D-fructose-1,6-bisphosphate D-glyceraldehyde-3-phosphate-lyase (glycerone-phosphate-forming) | 1,6-di-O-phosphonato-beta-D-fructofuranose ⇌ Glycerone-phosphate + Glyceraldehyde3-phosphate | cytosol | 4.1.2.13, 4.1.2.7 | MAGs_co_12129_fna2_102350_103282 | -